Inositol phosphate metabolism in Salmonella enterica subsp enterica serovar Hartford str 06 0676
Subsystem of AGORA2 Salmonella enterica subsp enterica serovar Hartford str 06 0676, a genome-scale metabolic model of Salmonella enterica subsp enterica serovar Hartford str 06 0676, version 2.01. It holds 12 reactions and 13 genes.

reaction | equation | compartment | EC | gene rule | PMID
D-2,3-Dikety 4-deoxy-epi-inisitol dehydratase | D-2,3-Diketo 4-deoxy-epi-inositol + H2O => 5-Deoxy glucuronic acid + H+ | cytosol | 3.7.1.22 | B387_RS0111405 or WP_001098914.1 | -
1-Phosphatidyl-1D-Myo-Inositol-3, 4-Bisphosphate 4-Phosphohydrolase | H2O + 1-phosphatidyl-1D-myo-inositol 3,4-bisphosphate(5-) => 1-phosphatidyl-1D-myo-inositol 3-phosphate(3-) + phosphate | cytosol | 3.1.3.66 | B387_RS0103890 | -
Phosphatidylinositol-3, 4, 5-Trisphosphate 3-Phosphatase | H2O + 1-phosphatidyl-1D-myo-inositol 3,4-bisphosphate(5-) => 1-phosphatidyl-1D-myo-inositol 4-phosphate(3-) + phosphate | cytosol | 3.1.3.67 | WP_000106854.1 | -
ATP:1-phosphatidyl-1D-myo-inositol-4-phosphate 5-phosphotransferase | ATP + 1-phosphatidyl-1D-myo-inositol 4-phosphate(3-) <=> ADP + H+ + phosphatidylinositol 4,5-bisphosphate | cytosol | - | WP_000818621.1 | -
Phosphatidylinositol-3,4,5-trisphosphate 3-phosphohydrolase | H2O + 1-phosphatidyl-1D-myo-inositol 3,4,5-trisphosphate(7-) <=> phosphatidylinositol 4,5-bisphosphate + phosphate | cytosol | - | WP_000948793.1 | -
Inositol-1, 3-Bisphosphate 3-Phosphatase | H2O + 1D-myo-Inositol 1,3-bisphosphate => 1D-myo-inositol 1-phosphate(2-) + phosphate | cytosol | 3.1.3.64 | WP_000106854.1 | -
Myo-Inositol 1-Phosphatase | H2O + 1D-myo-inositol 1-phosphate(2-) => myo-inositol + phosphate | cytosol | 3.1.3.25 | B387_RS0120915 | -
Inositol-1, 4, 5-Trisphosphate 3-Kinase | ATP + 1D-myo-inositol 1,4,5-trisphosphate(6-) => ADP + H+ + 1D-myo-inositol 1,3,4,5-tetrakisphosphate(8-) | cytosol | - | WP_000561681.1 or B387_RS0109000 | -
Inositol-3, 4-Bisphosphate 4-Phosphatase | H2O + 1D-myo-Inositol 3,4-bisphosphate => 1D-myo-inositol 3-phosphate(2-) + phosphate | cytosol | 3.1.3.66 | B387_RS0103890 | -
Myo-Inositol 3-Phosphatase | H2O + 1D-myo-inositol 3-phosphate(2-) => myo-inositol + phosphate | cytosol | 3.1.3.25 | B387_RS0120915 | -
Myo-Inositol 4-Phosphatase | H2O + 1D-myo-inositol 4-phosphate(2-) => myo-inositol + phosphate | cytosol | 3.1.3.25 | B387_RS0120915 | -
myo-Inositol-hexakisphosphate 6-phosphohydrolase | H2O + myo-inositol hexakisphosphate(12-) <=> myo-inositol 1,3,4,5,6-pentakisphosphate(10-) + phosphate | cytosol | - | B387_RS0115605 or B387_RS0112280 or B387_RS24750 or WP_001132983.1 | -

Genes: B387_RS0111405, WP_001098914.1, B387_RS0103890, WP_000106854.1, WP_000561681.1, B387_RS0109000, B387_RS0120915, B387_RS0115605, B387_RS0112280, B387_RS24750, WP_001132983.1, WP_000948793.1, WP_000818621.1